anaerobic energy metabolism (invertebrates, cytosol) in Lachnobacterium bovis C6A12
Subsystem of Lachnobacterium_bovis_C6A12_[LacbovC6A12_FD]-draft (thh32/MiMiC2), a genome-scale metabolic model of Lachnobacterium bovis C6A12. It holds 16 reactions and 3 genes.

- H+ + ADP + Phosphoenolpyruvate -> Pyruvate + ATP in the cytosol. ATP:pyruvate 2-O-phosphotransferase (EC 2.7.1.40), encoded by scaffold00011_50514_51926.
- 2-Oxoglutarate + L-Aspartate <-> L-Glutamate + Oxaloacetate in the cytosol. L-Aspartate:2-oxoglutarate aminotransferase (EC 2.6.1.1), encoded by scaffold00014_44365_43208.
- 2-Oxoglutarate + L-Phenylalanine <-> L-Glutamate + Phenylpyruvate in the cytosol. L-Phenylalanine:2-oxoglutarate aminotransferase (EC 2.6.1.1, 2.6.1.57, 2.6.1.27), encoded by scaffold00014_44365_43208.
- 2-Oxoglutarate + L-Tyrosine <-> L-Glutamate + p-hydroxyphenylpyruvate in the cytosol. L-Tyrosine:2-oxoglutarate aminotransferase (EC 2.6.1.1), encoded by scaffold00014_44365_43208.
- 2-Oxoglutarate + L-Cysteine <-> L-Glutamate + Mercaptopyruvate in the cytosol. L-Cysteine:2-oxoglutarate aminotransferase (EC 2.6.1.1), encoded by scaffold00014_44365_43208.
- 2-Oxoglutarate + L-Cysteate <-> L-Glutamate + 3-Sulfopyruvate in the cytosol. L-Cysteate:2-oxoglutarate aminotransferase (EC 2.6.1.1), encoded by scaffold00014_44365_43208.
- 2-Oxoglutarate + 3-Sulfinoalanine <-> L-Glutamate + 3-Sulfinopyruvate in the cytosol. 3-Sulfino-L-alanine:2-oxoglutarate aminotransferase (EC 2.6.1.1), encoded by scaffold00014_44365_43208.
- 2-Oxoglutarate + (2S,4R)-2-amino-4-hydroxypentanedioate <-> L-Glutamate + (2R)-2-hydroxy-4-oxopentanedioate in the cytosol. L-erythro-4-Hydroxyglutamate:2-oxoglutarate aminotransferase (EC 2.6.1.1), encoded by scaffold00014_44365_43208.
- L-Alanine <-> D-Alanine in the cytosol. alanine racemase (EC 5.1.1.1), encoded by scaffold00002_296778_295672.
- H+ + Phosphoenolpyruvate + GDP -> Pyruvate + GTP in the cytosol. GTP:pyruvate 2-O-phosphotransferase (EC 2.7.1.40), encoded by scaffold00011_50514_51926.
- H+ + Phosphoenolpyruvate + CDP -> Pyruvate + CTP in the cytosol. CTP:pyruvate 2-O-phosphotransferase (EC 2.7.1.40), encoded by scaffold00011_50514_51926.
- H+ + Phosphoenolpyruvate + UDP -> Pyruvate + UTP in the cytosol. UTP:pyruvate 2-O-phosphotransferase (EC 2.7.1.40), encoded by scaffold00011_50514_51926.
- H+ + Phosphoenolpyruvate + IDP -> Pyruvate + ITP in the cytosol. ITP:pyruvate 2-O-phosphotransferase (EC 2.7.1.40), encoded by scaffold00011_50514_51926.
- H+ + Phosphoenolpyruvate + dADP -> Pyruvate + dATP in the cytosol. dATP:pyruvate 2-O-phosphotransferase (EC 2.7.1.40), encoded by scaffold00011_50514_51926.
- H+ + Phosphoenolpyruvate + dGDP -> Pyruvate + dGTP in the cytosol. dGTP:pyruvate 2-O-phosphotransferase (EC 2.7.1.40), encoded by scaffold00011_50514_51926.
- H+ + Phosphoenolpyruvate + NDP -> Pyruvate + NTP in the cytosol. NTP:pyruvate O2-phosphotransferase (EC 2.7.1.40), encoded by scaffold00011_50514_51926.

Genes: scaffold00011_50514_51926, scaffold00014_44365_43208, scaffold00002_296778_295672